One subsystem of Path2Models BMID000000142744, a genome-scale metabolic model of Mesotoga prima MesG1.Ag.4.2: 10 reactions and 8 genes.
The model assigns no subsystems; reactions are grouped by the KEGG pathway of their KEGG reaction, so a group may be only a fragment of its pathway. Arrows are two-way because the pipeline did not curate directions.

1. 5,10-Methylenetetrahydrofolate:glycine hydroxymethyltransferase, EC 2.1.2.1
   (6R)-5,10-methylenetetrahydrofolate + H2O + glycine <=> L-serine + (6S)-5,6,7,8-tetrahydrofolate  (intracellular)
   Genes: glyA [Theba_0279] or gcvT [Theba_2214]
   KEGG R00945

2. (5-Glutamyl)-peptide:amino-acid 5-glutamyltransferase, EC 2.3.2.2
   H2O + gamma-Glutamyl-beta-cyanoalanine <=> H(+) + 3-cyano-L-alaninate + L-glutamate  (intracellular)
   Genes: ggt [Theba_2126]
   KEGG R03970

3. gamma-Glutamyl-beta-aminopropiononitrile amidohydrolase, EC 2.3.2.2
   H2O + gamma-glutamyl-beta-aminopropiononitrile <=> β-aminopropionitrile + L-glutamate  (intracellular)
   Genes: ggt [Theba_2126]
   KEGG R03971

4. RXN-5341.c, EC 3.2.1.21
   H2O + linamarin <=> beta-D-glucose + 2-hydroxy-2-methylpropanenitrile  (intracellular)
   Genes: THEBA_RS10230 [Theba_2047] or THEBA_RS12375 [Theba_2485]
   KEGG R10040

5. RXN-9674.c, EC 3.2.1.21
   beta-D-glucose + (2R)-2-hydroxy-2-methylbutanenitrile <=> lotaustralin + H2O  (intracellular)
   Genes: THEBA_RS10230 [Theba_2047] or THEBA_RS12375 [Theba_2485]
   KEGG R10039

6. RXN-9588.c, EC 3.2.1.-, 3.2.1.21
   H2O + dhurrin <=> beta-D-glucose + (S)-4-hydroxymandelonitrile  (intracellular)
   Genes: THEBA_RS10230 [Theba_2047] or THEBA_RS12375 [Theba_2485]
   KEGG R10035

7. amygdalin beta-glucosidase, EC 3.2.1.117, 3.2.1.21
   H2O + (R)-amygdalin <=> (R)-prunasin + D-glucopyranose  (intracellular)
   Genes: THEBA_RS10230 [Theba_2047] or THEBA_RS12375 [Theba_2485]
   KEGG R02985

8. (R)-Prunasin beta-D-glucohydrolase, EC 3.2.1.118, 3.2.1.21
   H2O + (R)-prunasin <=> mandelonitrile + D-glucopyranose  (intracellular)
   Genes: THEBA_RS10230 [Theba_2047] or THEBA_RS12375 [Theba_2485]
   KEGG R02558

9. L-Asparagine amidohydrolase, EC 3.5.1.1, 3.5.1.38, 3.5.5.4
   NH4(+) + L-aspartate(1-) <=> L-asparagine zwitterion + H2O  (intracellular)
   Genes: THEBA_RS04065 [Theba_0791] or THEBA_RS00910 [Theba_0162] or THEBA_RS00950 [Theba_0169]
   KEGG R00485

10. L-aspartate:ammonia ligase (AMP-forming), EC 6.3.1.1, 6.3.5.4
   H(+) + diphosphate(3-) + AMP + L-asparagine zwitterion <=> NH4(+) + ATP + L-aspartate(1-)  (intracellular)
   Genes: THEBA_RS00910 [Theba_0162] or THEBA_RS00950 [Theba_0169] or THEBA_RS04065 [Theba_0791]
   KEGG R00483

Genes: THEBA_RS04065, THEBA_RS00910, THEBA_RS00950, glyA, gcvT, ggt, THEBA_RS10230, THEBA_RS12375

Subsystem: Cyanoamino acid metabolism